MetaCyc:L-lysine biosynthesis VI in Arabidopsis thaliana
Subsystem of Model Exported from COBRA Toolbox (emilpaulitz/PCM), a genome-scale metabolic model of Arabidopsis thaliana. It holds 7 reactions and 38 genes.

1. ATP:L-aspartate 4-phosphotransferase, EC 2.7.2.4
   Adenosine 5-triphosphate + Aspartate -> Adenosine 5-diphosphate + Aspartyl-4-phosphate  (chloroplast)
   Genes: CFC21_043669 or CFC21_043671 or CFC21_054149 or CFC21_065542 or CFC21_075082 or CFC21_077259 or CFC21_080460 or CFC21_080954 or lcl_CM022220.1_prot_KAF7045001.1_4195 or lcl_CM022224.1_prot_KAF7069455.1_6788 or lcl_CM022225.1_prot_KAF7075703.1_6189 or lcl_CM022225.1_prot_KAF7075704.1_6188 or lcl_CM022225.1_prot_KAF7076279.1_6782 or lcl_CM022225.1_prot_KAF7076280.1_6783 or lcl_CM022225.1_prot_KAF7076281.1_6781

2. L-Aspartate-4-semialdehyde:NADP+ oxidoreductase (phosphorylating), EC 1.2.1.11
   NADP+ + Orthophosphate + Aspartate 4-semialdehyde <-> NADPH + H+, proton + Aspartyl-4-phosphate  (chloroplast)
   Genes: CFC21_067765 or CFC21_073636 or CFC21_079605

3. LL-2,6-diaminoheptanedioate:2-oxoglutarate aminotransferase, EC 2.6.1.83
   alpha-Ketoglutarate, 2-Oxoglutarate + Diaminopimelate <-> H2O, water + Glutamate + H+, proton + 2,3,4,5-Tetrahydrodipicolinate  (chloroplast)
   Genes: CFC21_051957 or CFC21_057865 or CFC21_099774 or CFC21_104805 or CFC21_111009 or lcl_CM022220.1_prot_KAF7042316.1_1416 or lcl_CM022229.1_prot_KAF7098003.1_5738

4. DAP aminotransferase, EC 2.6.1.83
   H2O, water + Glutamate + H+, proton + 2,3,4,5-Tetrahydrodipicolinate -> alpha-Ketoglutarate, 2-Oxoglutarate + Diaminopimelate  (chloroplast)
   Genes: CFC21_051957 or CFC21_057865 or CFC21_099774 or CFC21_104805 or CFC21_111009 or lcl_CM022220.1_prot_KAF7042316.1_1416 or lcl_CM022229.1_prot_KAF7098003.1_5738

5. LL-2,6-Diaminoheptanedioate 2-epimerase, EC 5.1.1.7
   Diaminopimelate <-> meso-Diaminopimelate  (chloroplast)
   Genes: CFC21_064592 or CFC21_070373 or CFC21_076334

6. DAP decarboxylase, EC 4.1.1.20
   H+, proton + meso-Diaminopimelate -> CO2, carbon dioxide + Lysine  (chloroplast)
   Genes: CFC21_082617 or CFC21_087381 or CFC21_091849 or lcl_CM022226.1_prot_KAF7078140.1_1485 or lcl_CM022227.1_prot_KAF7083611.1_1906 or lcl_CM022228.1_prot_KAF7088780.1_1362

7. Tetrahydrodipicolinate synthase, EC 4.3.3.7
   Pyruvate + Aspartate 4-semialdehyde -> H2O, water + H+, proton + (2S,4S)-4-Hydroxy-2,3,4,5-tetrahydrodipicolinate  (chloroplast)
   Genes: CFC21_018323 or CFC21_031089 or CFC21_032266 or CFC21_057638

Genes: CFC21_043669, CFC21_043671, CFC21_054149, CFC21_065542, CFC21_075082, CFC21_077259, CFC21_080460, CFC21_080954, lcl_CM022220.1_prot_KAF7045001.1_4195, lcl_CM022224.1_prot_KAF7069455.1_6788, lcl_CM022225.1_prot_KAF7075703.1_6189, lcl_CM022225.1_prot_KAF7075704.1_6188, lcl_CM022225.1_prot_KAF7076279.1_6782, lcl_CM022225.1_prot_KAF7076280.1_6783, lcl_CM022225.1_prot_KAF7076281.1_6781, CFC21_067765, CFC21_073636, CFC21_079605, CFC21_064592, CFC21_070373, CFC21_076334, CFC21_051957, CFC21_057865, CFC21_099774, CFC21_104805, CFC21_111009, lcl_CM022220.1_prot_KAF7042316.1_1416, lcl_CM022229.1_prot_KAF7098003.1_5738, CFC21_018323, CFC21_031089, CFC21_032266, CFC21_057638, CFC21_082617, CFC21_087381, CFC21_091849, lcl_CM022226.1_prot_KAF7078140.1_1485, lcl_CM022227.1_prot_KAF7083611.1_1906, lcl_CM022228.1_prot_KAF7088780.1_1362